Stanieria-Cyanosphaera (paromita98/RECONSTRUCTION-OF-GENOME-SCALE-METABOLIC-MODEL): palmitoyl ethanolamide biosynthesis
Organism: Stanieria cyanosphaera
21 reactions and 2 genes.

1. CDP-choline:1,2-diacyl-sn-glycerol cholinephosphotransferase (rxn05971_c0), EC 2.7.8.2, 2.7.8.16
   CDPcholine + 1,2-Diacyl-sn-glycerol => H+ + CMP + Lecithin  (cytosol)
   Genes: NC_019748_1_4060665_4059772

2. Acyl-CoA:2-acyl-sn-glycerol-3-phosphate O-acyltransferase (rxn06141_c0), EC 2.3.1.51
   Acyl-CoA + 2-Acyl-sn-glycerol 3-phosphate => H+ + CoA + 1,2-diacyl-sn-glycerol 3-phosphate  (cytosol)
   Genes: NC_019748_1_3437989_3438633

3. CDP-choline:1-alkyl-2-acetylglycerol cholinephosphotransferase (rxn06652_c0), EC 2.7.8.2, 2.7.8.16
   CDPcholine + 1-Alkyl-2-acetyl-sn-glycerol <=> H+ + CMP + 2-Acetyl-1-alkyl-sn-glycero-3-phosphocholine  (cytosol)
   Genes: NC_019748_1_4060665_4059772

4. CMP-N-trimethyl-2-aminoethylphosphonate:1,2-diacylglycerol cholinephosphotransferase (rxn06812_c0), EC 2.7.8.2, 2.7.8.16
   CMP-2-trimethylaminoethylphosphonate + 1,2-Diacyl-sn-glycerol <=> H+ + CMP + Diacylglyceryl-2-trimethylaminoethylphosphonate  (cytosol)
   Genes: NC_019748_1_4060665_4059772

5. rxn07266 (rxn07266_c0), EC 2.7.8.2, 2.7.8.16
   CDPcholine + 1-Alkyl-2-acylglycerol <=> H+ + CMP + 1-Radyl-2-acyl-sn-glycero-3-phosphocholine  (cytosol)
   Genes: NC_019748_1_4060665_4059772

6. 1-tetradecanoyl-sn-glycerol 3-phosphate O-acyltransferase (n-C12:0) (rxn08083_c0), EC 2.3.1.51
   H+ + Dodecanoyl-ACP + 1-dodecanoyl-sn-glycerol 3-phosphate => ACP + 1,2-didodecanoyl-sn-glycerol 3-phosphate  (cytosol)
   Genes: NC_019748_1_3437989_3438633

7. 1-tetradecanoyl-sn-glycerol 3-phosphate O-acyltransferase (n-C14:0) (rxn08084_c0), EC 2.3.1.51
   H+ + Myristoyl-ACP + 1-tetradecanoyl-sn-glycerol 3-phosphate <=> ACP + 1,2-ditetradecanoyl-sn-glycerol 3-phosphate  (cytosol)
   Genes: NC_019748_1_3437989_3438633

8. 1-tetradec-7-enoyl-sn-glycerol 3-phosphate O-acyltransferase (n-C14:1) (rxn08085_c0), EC 2.3.1.51
   Tetradecenoyl-ACP + 1-tetradec-7-enoyl-sn-glycerol 3-phosphate => ACP + 1,2-ditetradec-7-enoyl-sn-glycerol 3-phosphate  (cytosol)
   Genes: NC_019748_1_3437989_3438633

9. 1-hexadecanoyl-sn-glycerol 3-phosphate O-acyltransferase (n-C16:0) (rxn08086_c0), EC 2.3.1.51
   Palmitoyl-ACP + 1-hexadecanoyl-sn-glycerol 3-phosphate => ACP + 1,2-dihexadecanoyl-sn-glycerol 3-phosphate  (cytosol)
   Genes: NC_019748_1_3437989_3438633

10. 1-hexadec-7-enoyl-sn-glycerol 3-phosphate O-acyltransferase (n-C16:1) (rxn08087_c0), EC 2.3.1.51
   Hexadecenoyl-ACP + 1-hexadec-9-enoyl-sn-glycerol 3-phosphate => ACP + 1,2-dihexadec-9-enoyl-sn-glycerol 3-phosphate  (cytosol)
   Genes: NC_019748_1_3437989_3438633

11. 1-octadecanoyl-sn-glycerol 3-phosphate O-acyltransferase (n-C18:0) (rxn08088_c0), EC 2.3.1.51
   H+ + Octadecanoyl-ACP + 1-octadecanoyl-sn-glycerol 3-phosphate => ACP + 1,2-dioctadecanoyl-sn-glycerol 3-phosphate  (cytosol)
   Genes: NC_019748_1_3437989_3438633

12. 1-octadec-7-enoyl-sn-glycerol 3-phosphate O-acyltransferase (n-C18:1) (rxn08089_c0), EC 2.3.1.51
   Octadecenoyl-ACP + 1-octadec-11-enoyl-sn-glycerol 3-phosphate => ACP + 1,2-dioctadec-11-enoyl-sn-glycerol 3-phosphate  (cytosol)
   Genes: NC_019748_1_3437989_3438633

13. palmitoyl-1-acylglycerol-3-phosphate O-acyltransferase (rxn10211_c0), EC 2.3.1.51
   Palmitoyl-CoA + 1-hexadecanoyl-sn-glycerol 3-phosphate => CoA + 1,2-dihexadecanoyl-sn-glycerol 3-phosphate  (cytosol)
   Genes: NC_019748_1_3437989_3438633

14. myristoyl-1-acylglycerol-3-phosphate O-acyltransferase (rxn10212_c0), EC 2.3.1.51
   H+ + Myristoyl-CoA + 1-tetradecanoyl-sn-glycerol 3-phosphate => CoA + 1,2-ditetradecanoyl-sn-glycerol 3-phosphate  (cytosol)
   Genes: NC_019748_1_3437989_3438633

15. stearoyl-1-acylglycerol-3-phosphate O-acyltransferase (rxn10213_c0), EC 2.3.1.51
   H+ + strcoa + 1-octadecanoyl-sn-glycerol 3-phosphate => CoA + 1,2-dioctadecanoyl-sn-glycerol 3-phosphate  (cytosol)
   Genes: NC_019748_1_3437989_3438633

16. isoheptadecanoyl-1-acylglycerol-3-phosphate O-acyltransferase (rxn10214_c0), EC 2.3.1.51
   fa11coa + 1-isoheptadecanoyl-sn-glycerol 3-phosphate => H+ + CoA + 1,2-diisoheptadecanoyl-sn-glycerol 3-phosphate  (cytosol)
   Genes: NC_019748_1_3437989_3438633

17. anteisoheptadecanoyl-1-acylglycerol-3-phosphate O-acyltransferase (rxn10215_c0), EC 2.3.1.51
   fa12coa + 1-anteisoheptadecanoyl-sn-glycerol 3-phosphate => H+ + CoA + 1,2-dianteisoheptadecanoyl-sn-glycerol 3-phosphate  (cytosol)
   Genes: NC_019748_1_3437989_3438633

18. isotetradecanoyl-1-acylglycerol-3-phosphate O-acyltransferase (rxn10216_c0), EC 2.3.1.51
   fa1coa + 1-isotetradecanoyl-sn-glycerol 3-phosphate => H+ + CoA + 1,2-diisotetradecanoyl-sn-glycerol 3-phosphate  (cytosol)
   Genes: NC_019748_1_3437989_3438633

19. isopentadecanoyl-1-acylglycerol-3-phosphate O-acyltransferase (rxn10217_c0), EC 2.3.1.51
   fa3coa + 1-isopentadecanoyl-sn-glycerol 3-phosphate => H+ + CoA + 1,2-diisopentadecanoyl-sn-glycerol 3-phosphate  (cytosol)
   Genes: NC_019748_1_3437989_3438633

20. anteisopentadecanoyl-1-acylglycerol-3-phosphate O-acyltransferase (rxn10218_c0), EC 2.3.1.51
   fa4coa + 1-anteisopentadecanoyl-sn-glycerol 3-phosphate => H+ + CoA + 1,2-dianteisopentadecanoyl-sn-glycerol 3-phosphate  (cytosol)
   Genes: NC_019748_1_3437989_3438633

21. isohexadecanoyl-1-acylglycerol-3-phosphate O-acyltransferase (rxn10219_c0), EC 2.3.1.51
   fa6coa + 1-isohexadecanoyl-sn-glycerol 3-phosphate => H+ + CoA + 1,2-diisohexadecanoyl-sn-glycerol 3-phosphate  (cytosol)
   Genes: NC_019748_1_3437989_3438633

Genes: NC_019748_1_4060665_4059772, NC_019748_1_3437989_3438633